GCF_964063355.1_Latilactobacillus_curvatus_CIRM-BIA2781_protein_gapfilled_noO2_appliedMedium (Shinzen31/models_gapfilled): Pantothenate and CoA biosynthesis
Organism: an organism or community that the file does not name
9 reactions and 6 genes.
The model file names no subsystems; reactions are grouped by the subsystem or pathway that their identifiers have in BiGG, VMH, KEGG or MetaCyc, so a group may be only a fragment of its pathway.

1. CoA:apo-[acyl-carrier-protein] pantetheinephosphotransferase, EC 2.7.8.-, 2.7.8.7
   apo-ACP + CoA <-> Adenosine 3-5-bisphosphate + ACP  (cytosol)
   Genes: WP_076786593.1

2. (R)-Pantoate:NADP+ 2-oxidoreductase, EC 1.1.1.169
   Pantoate + NADP <-> 2-Dehydropantoate + NADPH + H+  (cytosol)
   Genes: WP_223316040.1

3. ATP:pantothenate 4'-phosphotransferase, EC 2.7.1.33
   PAN + ATP -> ADP + H+ + 4-phosphopantothenate  (cytosol)
   Genes: WP_089557280.1

4. (R)-4'-Phosphopantothenate:L-cysteine ligase, EC 6.3.2.5
   CTP + L-Cysteine + 4-phosphopantothenate -> CMP + PPi + 2 H+ + (R)-4'-Phosphopantothenoyl-L-cysteine  (cytosol)
   Genes: WP_136903916.1

5. N-[(R)-4'-Phosphopantothenoyl]-L-cysteine carboxy-lyase, EC 4.1.1.36
   (R)-4'-Phosphopantothenoyl-L-cysteine + H+ -> CO2 + Phosphopantetheine  (cytosol)
   Genes: WP_136903916.1

6. ATP:pantetheine-4'-phosphate adenylyltransferase, EC 2.7.7.3
   ATP + Phosphopantetheine -> PPi + Dephospho-CoA  (cytosol)
   Genes: WP_065825725.1

7. ATP:dephospho-CoA 3'-phosphotransferase, EC 2.7.1.24
   Dephospho-CoA + ATP -> ADP + CoA + H+  (cytosol)
   Genes: WP_056965993.1

8. (R)-4'-Phosphopantothenate:L-cysteine ligase, EC 6.3.2.5, 6.3.2.51
   ATP + L-Cysteine + 4-phosphopantothenate -> PPi + AMP + 2 H+ + (R)-4'-Phosphopantothenoyl-L-cysteine  (cytosol)
   Genes: WP_136903916.1

9. ATP:pantothenate 4'-phosphotransferase, EC 2.7.1.33, 2.7.1.34
   Pantetheine + ATP -> ADP + H+ + Phosphopantetheine  (cytosol)
   Genes: WP_089557280.1

Genes: WP_136903916.1, WP_056965993.1, WP_076786593.1, WP_065825725.1, WP_223316040.1, WP_089557280.1